# Biosynthesis of secondary metabolites - Nitratidesulfovibrio vulgaris RCH1 (part 1 of 2)
KEGG pathway dvg01110
Organism: Nitratidesulfovibrio vulgaris RCH1 (Prokaryotes > Bacteria > Thermodesulfobacteriota > Nitratidesulfovibrio)
Projected from a reference pathway through KEGG orthologs, so not all of it need apply to this organism.
Class: Pathway map

[Valine/isoleucine biosynthesis, pyruvate => valine / 2-oxobutanoate => isoleucine (module M00019, complete in this genome)]
1. Pyruvate <=> (S)-2-Acetolactate. (S)-2-Acetolactate + CO2 <=> 2 Pyruvate (R00226, EC 2.2.1.6). Catalysed by acetolactate synthase I/II/III large subunit: Deval_0326, Deval_1271, Deval_3043; acetolactate synthase I/III small subunit: Deval_0327, Deval_0572, Deval_1272.
2. (S)-2-Acetolactate <=> 3-Hydroxy-3-methyl-2-oxobutanoic acid (R05071, EC 1.1.1.86). Catalysed by ketol-acid reductoisomerase: Deval_1273.
3. 3-Hydroxy-3-methyl-2-oxobutanoic acid <=> (R)-2,3-Dihydroxy-3-methylbutanoate. (R)-2,3-Dihydroxy-3-methylbutanoate + NADP+ <=> 3-Hydroxy-3-methyl-2-oxobutanoic acid + NADPH + H+ (R04440, EC 1.1.1.86). Catalysed by ketol-acid reductoisomerase: Deval_1273.
  Alternative to steps 2-3: (S)-2-Acetolactate => (R)-2,3-Dihydroxy-3-methylbutanoate. (R)-2,3-Dihydroxy-3-methylbutanoate + NADP+ <=> (S)-2-Acetolactate + NADPH + H+ (R04439, EC 1.1.1.86). Catalysed by ketol-acid reductoisomerase: Deval_1273.
4. (R)-2,3-Dihydroxy-3-methylbutanoate <=> 3-Methyl-2-oxobutanoic acid. (R)-2,3-Dihydroxy-3-methylbutanoate <=> 3-Methyl-2-oxobutanoic acid + H2O (R04441, EC 4.2.1.9). Catalysed by dihydroxy-acid dehydratase: Deval_0014.
5. 3-Methyl-2-oxobutanoic acid <=> L-Valine. L-Valine + 2-Oxoglutarate <=> 3-Methyl-2-oxobutanoic acid + L-Glutamate (R01214, EC 2.6.1.42). Catalysed by branched-chain amino acid aminotransferase: Deval_2815, Deval_2954.
6. New starting compound: 2-Oxobutanoate <=> (S)-2-Aceto-2-hydroxybutanoate. Pyruvate + 2-Oxobutanoate <=> (S)-2-Aceto-2-hydroxybutanoate + CO2 (R08648, EC 2.2.1.6). Catalysed by acetolactate synthase I/II/III large subunit: Deval_0326, Deval_1271, Deval_3043; acetolactate synthase I/III small subunit: Deval_0327, Deval_0572, Deval_1272.
7. (S)-2-Aceto-2-hydroxybutanoate <=> (R)-3-Hydroxy-3-methyl-2-oxopentanoate (R05069, EC 1.1.1.86). Catalysed by ketol-acid reductoisomerase: Deval_1273.
8. (R)-3-Hydroxy-3-methyl-2-oxopentanoate <=> (R)-2,3-Dihydroxy-3-methylpentanoate. (R)-2,3-Dihydroxy-3-methylpentanoate + NADP+ <=> (R)-3-Hydroxy-3-methyl-2-oxopentanoate + NADPH + H+ (R05068, EC 1.1.1.86). Catalysed by ketol-acid reductoisomerase: Deval_1273.
9. (R)-2,3-Dihydroxy-3-methylpentanoate <=> (S)-3-Methyl-2-oxopentanoic acid. (R)-2,3-Dihydroxy-3-methylpentanoate <=> (S)-3-Methyl-2-oxopentanoic acid + H2O (R05070, EC 4.2.1.9). Catalysed by dihydroxy-acid dehydratase: Deval_0014.
10. (S)-3-Methyl-2-oxopentanoic acid <=> L-Isoleucine. L-Isoleucine + 2-Oxoglutarate <=> (S)-3-Methyl-2-oxopentanoic acid + L-Glutamate (R02199, EC 2.6.1.42). Catalysed by branched-chain amino acid aminotransferase: Deval_2815, Deval_2954.

[C5 isoprenoid biosynthesis, non-mevalonate pathway (module M00096, complete in this genome)]
1. D-Glyceraldehyde 3-phosphate + Pyruvate <=> 1-Deoxy-D-xylulose 5-phosphate. Pyruvate + D-Glyceraldehyde 3-phosphate <=> 1-Deoxy-D-xylulose 5-phosphate + CO2 (R05636, EC 2.2.1.7). Catalysed by 1-deoxy-D-xylulose-5-phosphate synthase: Deval_1245.
2. 1-Deoxy-D-xylulose 5-phosphate <=> 2-C-Methyl-D-erythritol 4-phosphate. 2-C-Methyl-D-erythritol 4-phosphate + NADP+ <=> 1-Deoxy-D-xylulose 5-phosphate + NADPH + H+ (R05688, EC 1.1.1.267). Catalysed by 1-deoxy-D-xylulose-5-phosphate reductoisomerase: Deval_0797.
3. 2-C-Methyl-D-erythritol 4-phosphate <=> 4-(Cytidine 5'-diphospho)-2-C-methyl-D-erythritol. 2-C-Methyl-D-erythritol 4-phosphate + CTP <=> 4-(Cytidine 5'-diphospho)-2-C-methyl-D-erythritol + Diphosphate (R05633, EC 2.7.7.60). Catalysed by 2-C-methyl-D-erythritol 4-phosphate cytidylyltransferase / 2-C-methyl-D-erythritol 2,4-cyclodiphosphate synthase: Deval_1837.
4. 4-(Cytidine 5'-diphospho)-2-C-methyl-D-erythritol <=> 2-Phospho-4-(cytidine 5'-diphospho)-2-C-methyl-D-erythritol. 4-(Cytidine 5'-diphospho)-2-C-methyl-D-erythritol + ATP <=> 2-Phospho-4-(cytidine 5'-diphospho)-2-C-methyl-D-erythritol + ADP (R05634, EC 2.7.1.148). Catalysed by 4-diphosphocytidyl-2-C-methyl-D-erythritol kinase: Deval_1718.
5. 2-Phospho-4-(cytidine 5'-diphospho)-2-C-methyl-D-erythritol <=> 2-C-Methyl-D-erythritol 2,4-cyclodiphosphate. 2-Phospho-4-(cytidine 5'-diphospho)-2-C-methyl-D-erythritol <=> 2-C-Methyl-D-erythritol 2,4-cyclodiphosphate + CMP (R05637, EC 4.6.1.12). Catalysed by 2-C-methyl-D-erythritol 4-phosphate cytidylyltransferase / 2-C-methyl-D-erythritol 2,4-cyclodiphosphate synthase: Deval_1837.
6. 2-C-Methyl-D-erythritol 2,4-cyclodiphosphate <=> 1-Hydroxy-2-methyl-2-butenyl 4-diphosphate. 2-C-Methyl-D-erythritol 2,4-cyclodiphosphate + 2 Reduced ferredoxin <=> 1-Hydroxy-2-methyl-2-butenyl 4-diphosphate + H2O + 2 Oxidized ferredoxin (R08689, EC 1.17.7.1). Catalysed by (E)-4-hydroxy-3-methylbut-2-enyl-diphosphate synthase: Deval_1239. Alternatively: 1-Hydroxy-2-methyl-2-butenyl 4-diphosphate + H2O + Oxidized flavodoxin <=> 2-C-Methyl-D-erythritol 2,4-cyclodiphosphate + Reduced flavodoxin (R10859, EC 1.17.7.3). Catalysed by (E)-4-hydroxy-3-methylbut-2-enyl-diphosphate synthase: Deval_1239.
7. 1-Hydroxy-2-methyl-2-butenyl 4-diphosphate <=> Isopentenyl diphosphate. 1-Hydroxy-2-methyl-2-butenyl 4-diphosphate + 2 Reduced ferredoxin + 2 H+ <=> Isopentenyl diphosphate + 2 Oxidized ferredoxin + H2O (R05884, EC 1.17.7.4). Catalysed by 4-hydroxy-3-methylbut-2-en-1-yl diphosphate reductase: Deval_0083.
8. Isopentenyl diphosphate <=> Dimethylallyl diphosphate (R01123, EC 5.3.3.2). Catalysed by isopentenyl-diphosphate Delta-isomerase: Deval_1613.

[Lysine biosynthesis, DAP aminotransferase pathway, aspartate => lysine (module M00527, complete in this genome)]
1. L-Aspartate <=> 4-Phospho-L-aspartate. ATP + L-Aspartate <=> ADP + 4-Phospho-L-aspartate (R00480, EC 2.7.2.4). Catalysed by aspartate kinase: Deval_1394.
2. 4-Phospho-L-aspartate <=> L-Aspartate 4-semialdehyde. L-Aspartate 4-semialdehyde + Orthophosphate + NADP+ <=> 4-Phospho-L-aspartate + NADPH + H+ (R02291, EC 1.2.1.11). Catalysed by aspartate-semialdehyde dehydrogenase: Deval_2816.
3. L-Aspartate 4-semialdehyde <=> (2S,4S)-4-Hydroxy-2,3,4,5-tetrahydrodipicolinate. L-Aspartate 4-semialdehyde + Pyruvate <=> (2S,4S)-4-Hydroxy-2,3,4,5-tetrahydrodipicolinate + H2O (R10147, EC 4.3.3.7). Catalysed by 4-hydroxy-tetrahydrodipicolinate synthase: Deval_1439.
4. (2S,4S)-4-Hydroxy-2,3,4,5-tetrahydrodipicolinate <=> 2,3,4,5-Tetrahydrodipicolinate. 2,3,4,5-Tetrahydrodipicolinate + NAD+ + H2O <=> (2S,4S)-4-Hydroxy-2,3,4,5-tetrahydrodipicolinate + NADH + H+ (R04198, EC 1.17.1.8). Catalysed by 4-hydroxy-tetrahydrodipicolinate reductase: Deval_1684. Alternatively: 2,3,4,5-Tetrahydrodipicolinate + NADP+ + H2O <=> (2S,4S)-4-Hydroxy-2,3,4,5-tetrahydrodipicolinate + NADPH + H+ (R04199, EC 1.17.1.8). Catalysed by 4-hydroxy-tetrahydrodipicolinate reductase: Deval_1684.
5. 2,3,4,5-Tetrahydrodipicolinate <=> LL-2,6-Diaminoheptanedioate. LL-2,6-Diaminoheptanedioate + 2-Oxoglutarate <=> 2,3,4,5-Tetrahydrodipicolinate + L-Glutamate + H2O (R07613, EC 2.6.1.83). Catalysed by LL-diaminopimelate aminotransferase: Deval_1636.
6. LL-2,6-Diaminoheptanedioate <=> meso-2,6-Diaminoheptanedioate (R02735, EC 5.1.1.7). Catalysed by diaminopimelate epimerase: Deval_1440.
7. meso-2,6-Diaminoheptanedioate <=> L-Lysine. meso-2,6-Diaminoheptanedioate <=> L-Lysine + CO2 (R00451, EC 4.1.1.20). Catalysed by diaminopimelate decarboxylase: Deval_1644, Deval_2368.

[Tryptophan biosynthesis, chorismate => tryptophan (module M00023, complete in this genome)]
1. Chorismate <=> Anthranilate. Chorismate + Ammonia <=> Anthranilate + Pyruvate + H2O (R00985, EC 4.1.3.27). Catalysed by anthranilate synthase component I: Deval_0426; anthranilate synthase component II: Deval_0427. Alternatively: Chorismate + L-Glutamine <=> Anthranilate + Pyruvate + L-Glutamate (R00986, EC 4.1.3.27). Catalysed by anthranilate synthase component I: Deval_0426; anthranilate synthase component II: Deval_0427.
2. Anthranilate <=> N-(5-Phospho-D-ribosyl)anthranilate. N-(5-Phospho-D-ribosyl)anthranilate + Diphosphate <=> Anthranilate + 5-Phospho-alpha-D-ribose 1-diphosphate (R01073, EC 2.4.2.18). Catalysed by anthranilate phosphoribosyltransferase: Deval_0428.
3. N-(5-Phospho-D-ribosyl)anthranilate <=> 1-(2-Carboxyphenylamino)-1-deoxy-D-ribulose 5-phosphate (R03509, EC 5.3.1.24). Catalysed by phosphoribosylanthranilate isomerase: Deval_2297.
4. 1-(2-Carboxyphenylamino)-1-deoxy-D-ribulose 5-phosphate <=> Indoleglycerol phosphate. 1-(2-Carboxyphenylamino)-1-deoxy-D-ribulose 5-phosphate <=> Indoleglycerol phosphate + CO2 + H2O (R03508, EC 4.1.1.48). Catalysed by indole-3-glycerol phosphate synthase: Deval_0429.
5. Indoleglycerol phosphate <=> L-Tryptophan. L-Serine + Indoleglycerol phosphate <=> L-Tryptophan + D-Glyceraldehyde 3-phosphate + H2O (R02722, EC 4.2.1.20). Catalysed by tryptophan synthase alpha chain: Deval_0432; tryptophan synthase beta chain: Deval_0113, Deval_0431.

[Leucine biosynthesis, 2-oxoisovalerate => 2-oxoisocaproate (module M00432, complete in this genome)]
1. 3-Methyl-2-oxobutanoic acid + Acetyl-CoA <=> alpha-Isopropylmalate. alpha-Isopropylmalate + CoA <=> Acetyl-CoA + 3-Methyl-2-oxobutanoic acid + H2O (R01213, EC 2.3.3.13). Catalysed by 2-isopropylmalate synthase: Deval_1393, Deval_2753.
2. alpha-Isopropylmalate <=> (2R,3S)-3-Isopropylmalate. alpha-Isopropylmalate <=> 2-Isopropylmaleate + H2O (R03968, EC 4.2.1.33). Catalysed by 3-isopropylmalate/(R)-2-methylmalate dehydratase large subunit: Deval_2754; 3-isopropylmalate/(R)-2-methylmalate dehydratase small subunit: Deval_2755. Then: (2R,3S)-3-Isopropylmalate <=> 2-Isopropylmaleate + H2O (R04001, EC 4.2.1.33). Catalysed by 3-isopropylmalate/(R)-2-methylmalate dehydratase large subunit: Deval_2754; 3-isopropylmalate/(R)-2-methylmalate dehydratase small subunit: Deval_2755.
3. (2R,3S)-3-Isopropylmalate => 4-Methyl-2-oxopentanoate. (2R,3S)-3-Isopropylmalate + NAD+ <=> (2S)-2-Isopropyl-3-oxosuccinate + NADH + H+ (R04426, EC 1.1.1.85). Catalysed by 3-isopropylmalate dehydrogenase: Deval_2757. Then: 4-Methyl-2-oxopentanoate + CO2 <=> (2S)-2-Isopropyl-3-oxosuccinate (R01652). Non-enzymatic.

[dTDP-L-Rha biosynthesis, Glc-1P => dTDP-L-Rha (module M00793, complete in this genome)]
1. D-Glucose 1-phosphate <=> dTDP-glucose. dTTP + D-Glucose 1-phosphate <=> Diphosphate + dTDP-glucose (R02328, EC 2.7.7.24). Catalysed by glucose-1-phosphate thymidylyltransferase: Deval_0855.
2. dTDP-glucose <=> dTDP-4-oxo-6-deoxy-D-glucose. dTDP-glucose <=> dTDP-4-oxo-6-deoxy-D-glucose + H2O (R06513, EC 4.2.1.46). Catalysed by dTDP-glucose 4,6-dehydratase: Deval_1259.
3. dTDP-4-oxo-6-deoxy-D-glucose <=> dTDP-4-dehydro-beta-L-rhamnose (R06514, EC 5.1.3.13). Catalysed by dTDP-4-dehydrorhamnose 3,5-epimerase: Deval_0102, Deval_0641.
4. dTDP-4-dehydro-beta-L-rhamnose <=> dTDP-L-rhamnose. dTDP-L-rhamnose + NADP+ <=> dTDP-4-dehydro-beta-L-rhamnose + NADPH + H+ (R02777, EC 1.1.1.133). Catalysed by dTDP-4-dehydrorhamnose reductase: Deval_1258.

[C10-C20 isoprenoid biosynthesis, bacteria (module M00364, complete in this genome)]
1. Dimethylallyl diphosphate + Isopentenyl diphosphate <=> Geranyl diphosphate. Dimethylallyl diphosphate + Isopentenyl diphosphate <=> Diphosphate + Geranyl diphosphate (R01658, EC 2.5.1.1). Catalysed by geranylgeranyl diphosphate synthase, type II: Deval_1244.
2. Geranyl diphosphate + Isopentenyl diphosphate <=> trans,trans-Farnesyl diphosphate. Geranyl diphosphate + Isopentenyl diphosphate <=> Diphosphate + trans,trans-Farnesyl diphosphate (R02003, EC 2.5.1.10). Catalysed by geranylgeranyl diphosphate synthase, type II: Deval_1244.
3. trans,trans-Farnesyl diphosphate + Isopentenyl diphosphate <=> Geranylgeranyl diphosphate. trans,trans-Farnesyl diphosphate + Isopentenyl diphosphate <=> Diphosphate + Geranylgeranyl diphosphate (R02061, EC 2.5.1.29). Catalysed by geranylgeranyl diphosphate synthase, type II: Deval_1244.

[Heme biosynthesis, archaea, siroheme => heme (module M00847, complete in this genome)]
1. Siroheme <=> 12,18-Didecarboxysiroheme. Siroheme <=> 12,18-Didecarboxysiroheme + 2 CO2 (R12000, EC 4.1.1.111). Catalysed by siroheme decarboxylase: Deval_0784, Deval_2924.
2. 12,18-Didecarboxysiroheme <=> Fe-coproporphyrin III (R12001). Catalysed by Fe-coproporphyrin III synthase: Deval_0787.
3. Fe-coproporphyrin III <=> Heme. Fe-coproporphyrin III + 2 S-Adenosyl-L-methionine <=> Heme + 2 CO2 + 2 5'-Deoxyadenosine + 2 L-Methionine (R12002, EC 1.3.98.6). Catalysed by AdoMet-dependent heme synthase: Deval_0785.

[Cysteine biosynthesis, serine => cysteine (module M00021, complete in this genome)]
1. L-Serine <=> O-Acetyl-L-serine. L-Serine + Acetyl-CoA <=> O-Acetyl-L-serine + CoA (R00586, EC 2.3.1.30). Catalysed by serine O-acetyltransferase: Deval_0608.
2. O-Acetyl-L-serine + Hydrogen sulfide <=> L-Cysteine. O-Acetyl-L-serine + Hydrogen sulfide <=> L-Cysteine + Acetate (R00897, EC 2.5.1.47). Catalysed by cysteine synthase: Deval_0609.

[Histidine biosynthesis, PRPP => histidine (module M00026, partly present)]
1. 5-Phospho-alpha-D-ribose 1-diphosphate <=> 1-(5-Phospho-D-ribosyl)-ATP. 1-(5-Phospho-D-ribosyl)-ATP + Diphosphate <=> ATP + 5-Phospho-alpha-D-ribose 1-diphosphate (R01071, EC 2.4.2.17). Catalysed by ATP phosphoribosyltransferase: Deval_0140.
2. 1-(5-Phospho-D-ribosyl)-ATP <=> Phosphoribosyl-AMP. Reaction R04035. No gene is listed for this step.
3. Phosphoribosyl-AMP <=> 5-(5-Phospho-D-ribosylaminoformimino)-1-(5-phosphoribosyl)-imidazole-4-carboxamide. Phosphoribosyl-AMP + H2O <=> 5-(5-Phospho-D-ribosylaminoformimino)-1-(5-phosphoribosyl)-imidazole-4-carboxamide (R04037, EC 3.5.4.19). Catalysed by phosphoribosyl-AMP cyclohydrolase: Deval_0139.
4. 5-(5-Phospho-D-ribosylaminoformimino)-1-(5-phosphoribosyl)-imidazole-4-carboxamide <=> N-(5'-Phospho-D-1'-ribulosylformimino)-5-amino-1-(5''-phospho-D-ribosyl)-4-imidazolecarboxamide (R04640, EC 5.3.1.16). Catalysed by phosphoribosylformimino-5-aminoimidazole carboxamide ribotide isomerase: Deval_0957.
5. N-(5'-Phospho-D-1'-ribulosylformimino)-5-amino-1-(5''-phospho-D-ribosyl)-4-imidazolecarboxamide <=> D-erythro-1-(Imidazol-4-yl)glycerol 3-phosphate. N-(5'-Phospho-D-1'-ribulosylformimino)-5-amino-1-(5''-phospho-D-ribosyl)-4-imidazolecarboxamide + L-Glutamine <=> D-erythro-1-(Imidazol-4-yl)glycerol 3-phosphate + 1-(5'-Phosphoribosyl)-5-amino-4-imidazolecarboxamide + L-Glutamate (R04558, EC 4.3.2.10). Catalysed by imidazole glycerol-phosphate synthase subunit HisF: Deval_0258; imidazole glycerol-phosphate synthase subunit HisH: Deval_0257.
6. D-erythro-1-(Imidazol-4-yl)glycerol 3-phosphate <=> 3-(Imidazol-4-yl)-2-oxopropyl phosphate. D-erythro-1-(Imidazol-4-yl)glycerol 3-phosphate <=> 3-(Imidazol-4-yl)-2-oxopropyl phosphate + H2O (R03457, EC 4.2.1.19). Catalysed by imidazoleglycerol-phosphate dehydratase: Deval_0959.
7. 3-(Imidazol-4-yl)-2-oxopropyl phosphate <=> L-Histidinol phosphate. L-Histidinol phosphate + 2-Oxoglutarate <=> 3-(Imidazol-4-yl)-2-oxopropyl phosphate + L-Glutamate (R03243, EC 2.6.1.9). Catalysed by histidinol-phosphate aminotransferase: Deval_0949.
8. L-Histidinol phosphate <=> L-Histidinol. L-Histidinol phosphate + H2O <=> L-Histidinol + Orthophosphate (R03013, EC 3.1.3.15). Catalysed by histidinol-phosphatase (PHP family): Deval_2295.
9. L-Histidinol <=> L-Histidinal. L-Histidinol + NAD+ <=> L-Histidinal + NADH + H+ (R03012, EC 1.1.1.23). Catalysed by histidinol dehydrogenase: Deval_0733.
10. L-Histidinal <=> L-Histidine. L-Histidinal + H2O + NAD+ <=> L-Histidine + NADH + H+ (R01163, EC 1.1.1.23). Catalysed by histidinol dehydrogenase: Deval_0733.

[Riboflavin biosynthesis, plants and bacteria, GTP => riboflavin/FMN/FAD (module M00125, partly present)]
1. GTP <=> 2,5-Diamino-6-(5-phospho-D-ribosylamino)pyrimidin-4(3H)-one. GTP + 4 H2O <=> Formate + 2,5-Diamino-6-(5-phospho-D-ribosylamino)pyrimidin-4(3H)-one + 2 Orthophosphate (R00425, EC 3.5.4.25). Catalysed by 3,4-dihydroxy 2-butanone 4-phosphate synthase / GTP cyclohydrolase II: Deval_1107.
2. 2,5-Diamino-6-(5-phospho-D-ribosylamino)pyrimidin-4(3H)-one <=> 5-Amino-6-(5'-phosphoribosylamino)uracil. 2,5-Diamino-6-(5-phospho-D-ribosylamino)pyrimidin-4(3H)-one + H2O <=> 5-Amino-6-(5'-phosphoribosylamino)uracil + Ammonia (R03459, EC 3.5.4.26). Catalysed by diaminohydroxyphosphoribosylaminopyrimidine deaminase / 5-amino-6-(5-phosphoribosylamino)uracil reductase: Deval_1109.
3. 5-Amino-6-(5'-phosphoribosylamino)uracil <=> 5-Amino-6-(5'-phospho-D-ribitylamino)uracil. 5-Amino-6-(5'-phospho-D-ribitylamino)uracil + NADP+ <=> 5-Amino-6-(5'-phosphoribosylamino)uracil + NADPH + H+ (R03458, EC 1.1.1.193). Catalysed by diaminohydroxyphosphoribosylaminopyrimidine deaminase / 5-amino-6-(5-phosphoribosylamino)uracil reductase: Deval_1109.
4. 5-Amino-6-(5'-phospho-D-ribitylamino)uracil <=> 5-Amino-6-(1-D-ribitylamino)uracil. Reaction R07280. No gene is listed for this step.
5. New starting compound: D-Ribulose 5-phosphate <=> L-3,4-Dihydroxybutan-2-one 4-phosphate. D-Ribulose 5-phosphate <=> L-3,4-Dihydroxybutan-2-one 4-phosphate + Formate (R07281, EC 4.1.99.12). Catalysed by 3,4-dihydroxy 2-butanone 4-phosphate synthase: Deval_1524; 3,4-dihydroxy 2-butanone 4-phosphate synthase / GTP cyclohydrolase II: Deval_1107.
6. 5-Amino-6-(1-D-ribitylamino)uracil + L-3,4-Dihydroxybutan-2-one 4-phosphate <=> 6,7-Dimethyl-8-(D-ribityl)lumazine. 5-Amino-6-(1-D-ribitylamino)uracil + L-3,4-Dihydroxybutan-2-one 4-phosphate <=> 6,7-Dimethyl-8-(D-ribityl)lumazine + 2 H2O + Orthophosphate (R04457, EC 2.5.1.78). Catalysed by 6,7-dimethyl-8-ribityllumazine synthase: Deval_1106.
7. 6,7-Dimethyl-8-(D-ribityl)lumazine <=> Riboflavin. 2 6,7-Dimethyl-8-(D-ribityl)lumazine <=> Riboflavin + 5-Amino-6-(1-D-ribitylamino)uracil (R00066, EC 2.5.1.9). Catalysed by riboflavin synthase: Deval_1108.
8. Riboflavin <=> FMN. ATP + Riboflavin <=> ADP + FMN (R00549, EC 2.7.1.26). Catalysed by riboflavin kinase / FMN adenylyltransferase: Deval_0412.
9. FMN <=> FAD. ATP + FMN <=> Diphosphate + FAD (R00161, EC 2.7.7.2). Catalysed by riboflavin kinase / FMN adenylyltransferase: Deval_0412.

[Siroheme biosynthesis, glutamyl-tRNA => siroheme (module M00846, partly present)]
1. L-Glutamyl-tRNA(Glu) <=> (S)-4-Amino-5-oxopentanoate. L-Glutamyl-tRNA(Glu) + NADPH + H+ <=> (S)-4-Amino-5-oxopentanoate + tRNA(Glu) + NADP+ (R04109, EC 1.2.1.70). Catalysed by glutamyl-tRNA reductase: Deval_1830.
2. (S)-4-Amino-5-oxopentanoate <=> 5-Aminolevulinate. 5-Aminolevulinate <=> (S)-4-Amino-5-oxopentanoate (R02272, EC 5.4.3.8). Catalysed by glutamate-1-semialdehyde 2,1-aminomutase: Deval_2925.
3. 5-Aminolevulinate <=> Porphobilinogen. 2 5-Aminolevulinate <=> Porphobilinogen + 2 H2O (R00036, EC 4.2.1.24). Catalysed by porphobilinogen synthase: Deval_0786.
4. Porphobilinogen <=> Hydroxymethylbilane. 4 Porphobilinogen + H2O <=> Hydroxymethylbilane + 4 Ammonia (R00084, EC 2.5.1.61). Catalysed by hydroxymethylbilane synthase: Deval_1416.
5. Hydroxymethylbilane <=> Uroporphyrinogen III. Hydroxymethylbilane <=> Uroporphyrinogen III + H2O (R03165, EC 4.2.1.75). Catalysed by uroporphyrinogen III methyltransferase / synthase: Deval_0675.
6. Uroporphyrinogen III <=> Precorrin 2. 2 S-Adenosyl-L-methionine + Uroporphyrinogen III <=> 2 S-Adenosyl-L-homocysteine + Precorrin 2 (R03194, EC 2.1.1.107). Catalysed by uroporphyrinogen III methyltransferase / synthase: Deval_0675.
7. Precorrin 2 <=> Sirohydrochlorin. Precorrin 2 + NAD+ <=> Sirohydrochlorin + NADH + H+ (R03947, EC 1.3.1.76). Catalysed by precorrin-2 dehydrogenase: Deval_1828.
8. Sirohydrochlorin <=> Siroheme. Reaction R02864. No gene is listed for this step.

[Threonine biosynthesis, aspartate => homoserine => threonine (module M00018, partly present)]
1. L-Aspartate <=> 4-Phospho-L-aspartate. Reaction R00480 (Deval_1394), as in step 1 of module M00527.
2. 4-Phospho-L-aspartate <=> L-Aspartate 4-semialdehyde. Reaction R02291 (Deval_2816), as in step 2 of module M00527.
3. L-Aspartate 4-semialdehyde <=> L-Homoserine. L-Homoserine + NAD+ <=> L-Aspartate 4-semialdehyde + NADH + H+ (R01773, EC 1.1.1.3). Catalysed by homoserine dehydrogenase: Deval_0820. Alternatively: L-Homoserine + NADP+ <=> L-Aspartate 4-semialdehyde + NADPH + H+ (R01775, EC 1.1.1.3). Catalysed by homoserine dehydrogenase: Deval_0820.
4. L-Homoserine <=> O-Phospho-L-homoserine. Reaction R01771. No gene is listed for this step.
5. O-Phospho-L-homoserine <=> L-Threonine. O-Phospho-L-homoserine + H2O <=> L-Threonine + Orthophosphate (R01466, EC 4.2.3.1). Catalysed by threonine synthase: Deval_2967.

[Ornithine-ammonia cycle (module M00978, partly present)]
1. Ammonia <=> L-Glutamine. ATP + L-Glutamate + Ammonia <=> ADP + Orthophosphate + L-Glutamine (R00253, EC 6.3.1.2). Catalysed by glutamine synthetase: Deval_0030, Deval_1159.
2. L-Glutamine <=> Carbamoyl phosphate. 2 ATP + L-Glutamine + HCO3- + H2O <=> 2 ADP + Orthophosphate + L-Glutamate + Carbamoyl phosphate (R00575, EC 6.3.5.5). Catalysed by carbamoyl-phosphate synthase large subunit: Deval_0187; carbamoyl-phosphate synthase small subunit: Deval_2877.
3. Carbamoyl phosphate <=> L-Citrulline. Carbamoyl phosphate + L-Ornithine <=> Orthophosphate + L-Citrulline (R01398, EC 2.1.3.3). Catalysed by ornithine carbamoyltransferase: Deval_1013.
4. L-Citrulline <=> N-(L-Arginino)succinate. ATP + L-Citrulline + L-Aspartate <=> AMP + Diphosphate + N-(L-Arginino)succinate (R01954, EC 6.3.4.5). Catalysed by argininosuccinate synthase: Deval_1012.
5. N-(L-Arginino)succinate <=> L-Arginine. N-(L-Arginino)succinate <=> Fumarate + L-Arginine (R01086, EC 4.3.2.1). Catalysed by argininosuccinate lyase: Deval_1011.
6. L-Arginine <=> CO2 + Ammonia. Reaction R13308. No gene is listed for this step.

[Shikimate pathway, phosphoenolpyruvate + erythrose-4P => chorismate (module M00022, partly present)]
1. Phosphoenolpyruvate + D-Erythrose 4-phosphate <=> 2-Dehydro-3-deoxy-D-arabino-heptonate 7-phosphate. Reaction R01826. No gene is listed for this step.
2. 2-Dehydro-3-deoxy-D-arabino-heptonate 7-phosphate <=> 3-Dehydroquinate. Reaction R03083. No gene is listed for this step.
3. 3-Dehydroquinate <=> 3-Dehydroshikimate. 3-Dehydroquinate <=> 3-Dehydroshikimate + H2O (R03084, EC 4.2.1.10). Catalysed by 3-dehydroquinate dehydratase II: Deval_1627.
4. 3-Dehydroshikimate <=> Shikimate. Reaction R02413. No gene is listed for this step.
5. Shikimate <=> Shikimate 3-phosphate. ATP + Shikimate <=> ADP + Shikimate 3-phosphate (R02412, EC 2.7.1.71). Catalysed by shikimate kinase: Deval_0822, Deval_2326.
6. Shikimate 3-phosphate <=> 5-O-(1-Carboxyvinyl)-3-phosphoshikimate. Phosphoenolpyruvate + Shikimate 3-phosphate <=> Orthophosphate + 5-O-(1-Carboxyvinyl)-3-phosphoshikimate (R03460, EC 2.5.1.19). Catalysed by 3-phosphoshikimate 1-carboxyvinyltransferase: Deval_0424.
7. 5-O-(1-Carboxyvinyl)-3-phosphoshikimate <=> Chorismate. 5-O-(1-Carboxyvinyl)-3-phosphoshikimate <=> Chorismate + Orthophosphate (R01714, EC 4.2.3.5). Catalysed by chorismate synthase: Deval_0824.

[Pantothenate biosynthesis, valine/L-aspartate => pantothenate (module M00119, partly present)]
1. L-Valine <=> 3-Methyl-2-oxobutanoic acid. Reaction R01214 (Deval_2815, Deval_2954), as in step 5 of module M00019.
2. 3-Methyl-2-oxobutanoic acid <=> 2-Dehydropantoate. 5,10-Methylenetetrahydrofolate + 3-Methyl-2-oxobutanoic acid + H2O <=> Tetrahydrofolate + 2-Dehydropantoate (R01226, EC 2.1.2.11). Catalysed by 3-methyl-2-oxobutanoate hydroxymethyltransferase: Deval_2261.
3. 2-Dehydropantoate <=> (R)-Pantoate. Reaction R02472. No gene is listed for this step.
4. New starting compound: L-Aspartate <=> beta-Alanine. Reaction R00489. No gene is listed for this step.
5. (R)-Pantoate + beta-Alanine <=> Pantothenate. ATP + (R)-Pantoate + beta-Alanine <=> AMP + Diphosphate + Pantothenate (R02473, EC 6.3.2.1). Catalysed by pantoate--beta-alanine ligase: Deval_2263.

[Further reactions]
  trans-Anhydromevalonate 5-phosphate <=> Isopentenyl phosphate. trans-Anhydromevalonate 5-phosphate <=> Isopentenyl phosphate + CO2 (R12895, EC 4.1.1.126). Catalysed by flavin prenyltransferase: Deval_3056.
  L-Glutamate <=> L-Glutamyl-tRNA(Glu). tRNA(Glu) + L-Glutamate + ATP <=> L-Glutamyl-tRNA(Glu) + Diphosphate + AMP (R05578, EC 6.1.1.17). Catalysed by glutamyl-tRNA synthetase: Deval_1601, Deval_2353.
  2-Phosphoglycolate <=> Glycolate. 2-Phosphoglycolate + H2O <=> Glycolate + Orthophosphate (R01334, EC 3.1.3.18). Catalysed by phosphoglycolate phosphatase: Deval_0156, Deval_1253.
  Glycolate + Oxygen <=> Glyoxylate + Hydrogen peroxide (R00475, EC 1.1.3.15). Catalysed by glycolate dehydrogenase FAD-linked subunit: Deval_0759, Deval_2798; glycolate dehydrogenase iron-sulfur subunit: Deval_2799.
  Hydrogen peroxide <=> Oxygen. 2 Hydrogen peroxide <=> Oxygen + 2 H2O (R00009, EC 1.11.1.6). Catalysed by catalase: Deval_3185.
  Glyoxylate + L-Glutamate <=> 2-Oxoglutarate + Glycine. Glycine + 2-Oxoglutarate <=> Glyoxylate + L-Glutamate (R00372, EC 2.6.1.44, 2.6.1.-). Catalysed by alanine-glyoxylate transaminase / serine-glyoxylate transaminase / serine-pyruvate transaminase: Deval_2883; 2-aminoadipate transaminase: Deval_2189.
  Glycine <=> L-Serine. 5,10-Methylenetetrahydrofolate + Glycine + H2O <=> Tetrahydrofolate + L-Serine (R00945, EC 2.1.2.1). Catalysed by glycine hydroxymethyltransferase: Deval_1111.
  L-Serine + Glyoxylate <=> Hydroxypyruvate + Glycine (R00588, EC 2.6.1.45). Catalysed by alanine-glyoxylate transaminase / serine-glyoxylate transaminase / serine-pyruvate transaminase: Deval_2883.
  Hydroxypyruvate <=> D-Glycerate. D-Glycerate + NAD+ <=> Hydroxypyruvate + NADH + H+ (R01388, EC 1.1.1.29). Catalysed by glycerate dehydrogenase: Deval_1873.
  Glycine <=> Ammonia. Glycine + Tetrahydrofolate + NAD+ <=> 5,10-Methylenetetrahydrofolate + Ammonia + CO2 + NADH + H+ (R01221, EC 1.4.1.27). Catalysed by glycine cleavage system P protein (glycine dehydrogenase) subunit 1: Deval_1862; glycine cleavage system P protein (glycine dehydrogenase) subunit 2: Deval_1863; dihydrolipoyl dehydrogenase: Deval_1864; glycine cleavage system T protein (aminomethyltransferase): Deval_1608; glycine cleavage system H protein: Deval_1861.
  Demethylmenaquinol <=> Menaquinol. Demethylmenaquinol + S-Adenosyl-L-methionine <=> Menaquinol + S-Adenosyl-L-homocysteine (R09736, EC 2.1.1.163). Catalysed by demethylmenaquinone methyltransferase / 2-methoxy-6-polyprenyl-1,4-benzoquinol methylase: Deval_2931.
  4-Hydroxybenzoate + all-trans-Polyprenyl diphosphate <=> 4-Hydroxy-3-polyprenylbenzoate. all-trans-Polyprenyl diphosphate + 4-Hydroxybenzoate <=> 4-Hydroxy-3-polyprenylbenzoate + Diphosphate (R05000, EC 2.5.1.39). Catalysed by 4-hydroxybenzoate polyprenyltransferase: Deval_0899.
  4-Hydroxy-3-polyprenylbenzoate <=> 2-Polyprenylphenol. 2-Polyprenylphenol + CO2 <=> 4-Hydroxy-3-polyprenylbenzoate (R04985, EC 4.1.1.98). Catalysed by 4-hydroxy-3-polyprenylbenzoate decarboxylase: Deval_2150; flavin prenyltransferase: Deval_3056.
  2-Methoxy-6-all-trans-polyprenyl-1,4-benzoquinol <=> 5-Methoxy-2-methyl-3-(all-trans-polyprenyl)benzene-1,4-diol. S-Adenosyl-L-methionine + 2-Methoxy-6-all-trans-polyprenyl-1,4-benzoquinol <=> S-Adenosyl-L-homocysteine + 5-Methoxy-2-methyl-3-(all-trans-polyprenyl)benzene-1,4-diol (R09737, EC 2.1.1.201). Catalysed by demethylmenaquinone methyltransferase / 2-methoxy-6-polyprenyl-1,4-benzoquinol methylase: Deval_2931.
  D-Fructose 6-phosphate <=> D-Mannose 6-phosphate. D-Mannose 6-phosphate <=> D-Fructose 6-phosphate (R00772, EC 5.3.1.8). Catalysed by mannose-1-phosphate guanylyltransferase / mannose-6-phosphate isomerase: Deval_0640.
  D-Mannose 6-phosphate <=> D-Mannose 1-phosphate (R01818, EC 5.4.2.8). Catalysed by phosphomannomutase / phosphoglucomutase: Deval_0629.
  D-Mannose 1-phosphate <=> GDP-mannose. GTP + D-Mannose 1-phosphate <=> Diphosphate + GDP-mannose (R00885, EC 2.7.7.13). Catalysed by mannose-1-phosphate guanylyltransferase / mannose-6-phosphate isomerase: Deval_0640.
  Anthraniloyl-CoA <=> 2-Methylquinolin-4-ol. Anthraniloyl-CoA + 2 Malonyl-CoA <=> 2-Methylquinolin-4-ol + 3 CO2 + 3 CoA (R12049, EC 2.3.1.-). Catalysed by acyl carrier protein: Deval_1113, Deval_2363.
  Indoleglycerol phosphate <=> Indole. Indoleglycerol phosphate <=> Indole + D-Glyceraldehyde 3-phosphate (R02340, EC 4.2.1.20). Catalysed by tryptophan synthase alpha chain: Deval_0432; tryptophan synthase beta chain: Deval_0113, Deval_0431.
  L-Methionine <=> S-Adenosyl-L-methionine. Orthophosphate + Diphosphate + S-Adenosyl-L-methionine <=> ATP + L-Methionine + H2O (R00177, EC 2.5.1.6). Catalysed by S-adenosylmethionine synthetase: Deval_2264.
  L-Tryptophan <=> Tryptamine. L-Tryptophan <=> Tryptamine + CO2 (R00685, EC 4.1.1.105, 4.1.1.28). Catalysed by aromatic-L-amino-acid/L-tryptophan decarboxylase: Deval_0798.
  Acetyl-CoA + Oxaloacetate <=> Citrate. Citrate + CoA <=> Acetyl-CoA + H2O + Oxaloacetate (R00351, EC 2.3.3.3). Catalysed by citrate (Re)-synthase: Deval_0360.
  Citrate <=> cis-Aconitate. Citrate <=> cis-Aconitate + H2O (R01325, EC 4.2.1.3). Catalysed by aconitate hydratase: Deval_0982.
  cis-Aconitate <=> Isocitrate. Isocitrate <=> cis-Aconitate + H2O (R01900, EC 4.2.1.3). Catalysed by aconitate hydratase: Deval_0982.
  (S)-Malate <=> Glyoxylate. (S)-Malate + CoA <=> Acetyl-CoA + H2O + Glyoxylate (R00472, EC 2.3.3.9). Catalysed by malate synthase: Deval_0645.
  ADP-glucose <=> Amylose. ADP-glucose + Amylose <=> ADP + Amylose (R02421, EC 2.4.1.21). Catalysed by starch synthase: Deval_2090.
  Amylose <=> Starch (R02110, EC 2.4.1.18). Catalysed by 1,4-alpha-glucan branching enzyme: Deval_2089.
  Chorismate <=> Prephenate (R01715, EC 5.4.99.5). Catalysed by chorismate mutase / prephenate dehydratase: Deval_0423.
  Prephenate <=> Phenylpyruvate. Prephenate <=> Phenylpyruvate + H2O + CO2 (R01373, EC 4.2.1.51). Catalysed by chorismate mutase / prephenate dehydratase: Deval_0423.
  Phenylpyruvate <=> L-Phenylalanine. L-Phenylalanine + 2-Oxoglutarate <=> Phenylpyruvate + L-Glutamate (R00694, EC 2.6.1.1, 2.6.1.9). Catalysed by aspartate aminotransferase: Deval_2979; histidinol-phosphate aminotransferase: Deval_0949; aspartate aminotransferase: Deval_0773.
  L-Arogenate <=> L-Phenylalanine. L-Arogenate <=> L-Phenylalanine + H2O + CO2 (R00691, EC 4.2.1.51). Catalysed by chorismate mutase / prephenate dehydratase: Deval_0423.
  trans,trans-Farnesyl diphosphate <=> di-trans,poly-cis-Undecaprenyl diphosphate. trans,trans-Farnesyl diphosphate + 8 Isopentenyl diphosphate <=> di-trans,poly-cis-Undecaprenyl diphosphate + 8 Diphosphate (R06447, EC 2.5.1.31). Catalysed by undecaprenyl diphosphate synthase: Deval_0800.
